# Glycolysis / Gluconeogenesis - Nocardioides sp. Arc9.136
KEGG pathway nocr00010
Organism: Nocardioides sp. Arc9.136 (Prokaryotes > Bacteria > Actinomycetota > Nocardioides)
Projected from a reference pathway through KEGG orthologs, so not all of it need apply to this organism.
Only part of this genome's gene assignments is listed here.
Class: Metabolism > Carbohydrate metabolism

[Glycolysis (Embden-Meyerhof pathway), glucose => pyruvate (module M00001, complete in this genome)]
Step 1: alpha-D-Glucose => alpha-D-Glucose 6-phosphate. ATP + alpha-D-Glucose <=> ADP + alpha-D-Glucose 6-phosphate (R01786, EC 2.7.1.2). Catalysed by glucokinase: OSR43_07910.
Step 2: alpha-D-Glucose 6-phosphate <=> D-Fructose 6-phosphate (R13199, EC 5.3.1.9). Catalysed by glucose-6-phosphate isomerase: pgi (OSR43_09885).
Step 3: D-Fructose 6-phosphate => D-Fructose 1,6-bisphosphate. Reaction R00756 or R05805.
Step 4: D-Fructose 1,6-bisphosphate <=> Glycerone phosphate + D-Glyceraldehyde 3-phosphate (R01068, EC 4.1.2.13). Catalysed by fructose-bisphosphate aldolase, class II: fbaA (OSR43_19410).
Step 5: Glycerone phosphate <=> D-Glyceraldehyde 3-phosphate. D-Glyceraldehyde 3-phosphate <=> Glycerone phosphate (R01015, EC 5.3.1.1). Catalysed by triosephosphate isomerase (TIM): tpiA (OSR43_09865).
Step 6: D-Glyceraldehyde 3-phosphate <=> 3-Phospho-D-glyceroyl phosphate. D-Glyceraldehyde 3-phosphate + Orthophosphate + NAD+ <=> 3-Phospho-D-glyceroyl phosphate + NADH + H+ (R01061, EC 1.2.1.12). Catalysed by glyceraldehyde 3-phosphate dehydrogenase (phosphorylating): gap (OSR43_09855).
Step 7: 3-Phospho-D-glyceroyl phosphate <=> 3-Phospho-D-glycerate. Reaction R01512.
Step 8: 3-Phospho-D-glycerate <=> 2-Phospho-D-glycerate. 2-Phospho-D-glycerate <=> 3-Phospho-D-glycerate (R01518, EC 5.4.2.11). Catalysed by 2,3-bisphosphoglycerate-dependent phosphoglycerate mutase: OSR43_18425.
Step 9: 2-Phospho-D-glycerate <=> Phosphoenolpyruvate. 2-Phospho-D-glycerate <=> Phosphoenolpyruvate + H2O (R00658, EC 4.2.1.11). Catalysed by enolase 1/2/3: eno (OSR43_04615).
Step 10: Phosphoenolpyruvate => Pyruvate. ATP + Pyruvate <=> ADP + Phosphoenolpyruvate (R00200, EC 2.7.1.40). Catalysed by pyruvate kinase: pyk (OSR43_08385).

[Pyruvate oxidation, pyruvate => acetyl-CoA (module M00307, complete in this genome)]
Step 1: Pyruvate + Thiamin diphosphate => 2-(alpha-Hydroxyethyl)thiamine diphosphate. Pyruvate + Thiamin diphosphate <=> 2-(alpha-Hydroxyethyl)thiamine diphosphate + CO2 (R00014, EC 1.2.4.1). Catalysed by pyruvate dehydrogenase E1 component: aceE (OSR43_14130).
Step 2: 2-(alpha-Hydroxyethyl)thiamine diphosphate + Enzyme N6-(lipoyl)lysine <=> [Dihydrolipoyllysine-residue acetyltransferase] S-acetyldihydrolipoyllysine + Thiamin diphosphate (R03270, EC 1.2.4.1). Catalysed by pyruvate dehydrogenase E1 component: aceE.
Step 3: [Dihydrolipoyllysine-residue acetyltransferase] S-acetyldihydrolipoyllysine <=> Acetyl-CoA + Enzyme N6-(dihydrolipoyl)lysine. Acetyl-CoA + Enzyme N6-(dihydrolipoyl)lysine <=> CoA + [Dihydrolipoyllysine-residue acetyltransferase] S-acetyldihydrolipoyllysine (R02569, EC 2.3.1.12). Catalysed by pyruvate dehydrogenase E2 component (dihydrolipoyllysine-residue acetyltransferase): sucB (OSR43_05070), sucB (OSR43_13025).
  Alternative to steps 1-3: Pyruvate => Acetyl-CoA. Pyruvate + CoA + NAD+ <=> Acetyl-CoA + CO2 + NADH + H+ (R00209, EC 1.2.1.104). Catalysed by pyruvate dehydrogenase E1 component: aceE; dihydrolipoyl dehydrogenase: lpdA (OSR43_13020), lpdA (OSR43_16750); pyruvate dehydrogenase E2 component (dihydrolipoyllysine-residue acetyltransferase): sucB. Alternatively: 2 Reduced ferredoxin + Acetyl-CoA + CO2 + 2 H+ <=> 2 Oxidized ferredoxin + Pyruvate + CoA (R01196, EC 1.2.7.11). Catalysed by 2-oxoglutarate/2-oxoacid ferredoxin oxidoreductase subunit beta: OSR43_03155.
Step 4: Enzyme N6-(dihydrolipoyl)lysine <=> Enzyme N6-(lipoyl)lysine. Enzyme N6-(dihydrolipoyl)lysine + NAD+ <=> Enzyme N6-(lipoyl)lysine + NADH + H+ (R07618, EC 1.8.1.4). Catalysed by dihydrolipoyl dehydrogenase: lpdA.

[Further reactions]
  D-Fructose 1,6-bisphosphate => D-Fructose 6-phosphate. D-Fructose 1,6-bisphosphate + H2O <=> D-Fructose 6-phosphate + Orthophosphate (R00762, EC 3.1.3.11). Catalysed by fructose-1,6-bisphosphatase II: glpX (OSR43_04935).
  alpha-D-Glucose <=> beta-D-Glucose (R01602, EC 5.1.3.3). Catalysed by aldose 1-epimerase: OSR43_11890.
  beta-D-Glucose => beta-D-Glucose 6-phosphate. ATP + beta-D-Glucose <=> ADP + beta-D-Glucose 6-phosphate (R01600, EC 2.7.1.2). Catalysed by glucokinase: OSR43_07910.
  alpha-D-Glucose 6-phosphate <=> beta-D-Glucose 6-phosphate (R02739, EC 5.3.1.9). Catalysed by glucose-6-phosphate isomerase: pgi.
  alpha-D-Glucose 6-phosphate <=> beta-D-Fructose 6-phosphate (R02740, EC 5.3.1.9). Catalysed by glucose-6-phosphate isomerase: pgi.
  Pyruvate <=> Phosphoenolpyruvate. ATP + Pyruvate + H2O <=> AMP + Phosphoenolpyruvate + Orthophosphate (R00199, EC 2.7.9.2). Catalysed by pyruvate, water dikinase: ppsA (OSR43_10305).
  Acetate => Acetyl-CoA. ATP + Acetate + CoA <=> AMP + Diphosphate + Acetyl-CoA (R00235, EC 6.2.1.1). Catalysed by acetyl-CoA synthetase: acs (OSR43_01495), OSR43_02410.
  Acetaldehyde <=> Acetate. Acetaldehyde + NAD+ + H2O <=> Acetate + NADH + H+ (R00710, EC 1.2.1.3). Catalysed by aldehyde dehydrogenase (NAD+): OSR43_02455, OSR43_15415, OSR43_17390.
  Ethanol <=> Acetaldehyde. Ethanol + NADP+ <=> Acetaldehyde + NADPH + H+ (R00746, EC 1.1.1.2). Catalysed by alcohol dehydrogenase (NADP+): OSR43_16985.
  D-Glucose 1-phosphate <=> alpha-D-Glucose 6-phosphate (R00959, EC 5.4.2.2). Catalysed by phosphoglucomutase: pgm (OSR43_19915).

[Modules complete in this genome]
  Glycolysis, core module involving three-carbon compounds (M00002)
  Gluconeogenesis, oxaloacetate => fructose-6P (M00003)
  Glycolysis (Embden-Meyerhof pathway), glucose => pyruvate (M00001)
  Pyruvate oxidation, pyruvate => acetyl-CoA (M00307)
